AGORA2 Escherichia coli KTE128: Pyrimidine synthesis
Organism: Escherichia coli KTE128
23 reactions and 21 genes.

reaction | equation | compartment | EC | gene rule | PMID
Carbamoyl-Phosphate Synthase (Glutamine-Hydrolysing) | 2 ATP + L-glutamine + H2O + Bicarbonate -> 2 ADP + Carbamoyl phosphate + L-glutamate + 2 H+ + phosphate | cytosol | 6.3.5.5 | 1169383.3.66_4.peg or 1169383.3.67_1.peg | -
aspartate carbamoyltransferase | L-aspartate + Carbamoyl phosphate -> N-Carbamoyl-L-aspartate + H+ + phosphate | cytosol | 2.1.3.2 | 1169383.3.4597_5.peg | -
Dihydroorotase | (S)-dihydroorotate + H2O <-> N-Carbamoyl-L-aspartate + H+ | cytosol | 3.5.2.3 | 1169383.3.1239_6.peg | -
CTP Synthase (Glutamine) | ATP + L-glutamine + H2O + UTP -> ADP + CTP + L-glutamate + 2 H+ + phosphate | cytosol | 6.3.4.2 | 1169383.3.2995_19.peg | -
dihydoorotic acid dehydrogenase (quinone8) | (S)-dihydroorotate + Ubiquinone-8 -> Orotate + Ubiquinol-8 | cytosol | 1.3.5.2 | 1169383.3.1123_7.peg | -
Orotidine-5-phosphate pyrophosphate phosphoribosyltransferase | Orotate + 5-Phospho-alpha-D-ribose 1-diphosphate -> Orotidine 5-phosphate + Diphosphate | cytosol | 2.4.2.10 | 1169383.3.3950_13.peg | -
Orotidine-5-Phosphate Decarboxylase | H+ + Orotidine 5-phosphate -> CO2 + UMP | cytosol | 4.1.1.23 | 1169383.3.1534_14.peg | -
dihydroorotic acid (menaquinone-8) | (S)-dihydroorotate + Menaquinone 8 -> Menaquinol 8 + Orotate | cytosol | 1.3.5.2 | 1169383.3.1123_7.peg | -
Uridine Kinase (ATP:Uridine) | ATP + Uridine -> ADP + H+ + UMP | cytosol | 2.7.1.213, 2.7.1.48 | WIQ_RS12585 or WP_001295424.1 or (WP_000808352.1 or WIQ_RS09125) | -
cytidine kinase (dCTP:Cytidine) | Cytidine + dCTP -> CMP + dCDP + H+ | cytosol | 2.7.1.48 | WIQ_RS12585 or (WIQ_RS09125 or WP_000808352.1) | -
cytidine kinase (dUTP:Cytidine) | Cytidine + dUTP -> CMP + dUDP + H+ | cytosol | 2.7.1.48 | WIQ_RS12585 or (WIQ_RS09125 or WP_000808352.1) | -
cytidine kinase (dATP:Cytidine) | Cytidine + dATP -> CMP + dADP + H+ | cytosol | 2.7.1.48 | WIQ_RS12585 or (WP_000808352.1 or WIQ_RS09125) | -
cytidine kinase (dGTP:Cytidine) | Cytidine + dGTP -> CMP + dGDP + H+ | cytosol | 2.7.1.48 | WIQ_RS12585 or (WIQ_RS09125 or WP_000808352.1) | -
cytidine kinase (dTTP:Cytidine) | Cytidine + dTTP -> CMP + dTDP + H+ | cytosol | 2.7.1.48 | WIQ_RS12585 or (WP_000808352.1 or WIQ_RS09125) | -
uridine kinase (GTP:Uridine) | GTP + Uridine -> GDP + H+ + UMP | cytosol | 2.7.1.48 | WIQ_RS12585 or WP_001295424.1 or (WIQ_RS09125 or WP_000808352.1) | -
uridine kinase (ITP:Uridine) | ITP(3-) + Uridine -> H+ + IDP(3-) + UMP | cytosol | 2.7.1.48 | WIQ_RS12585 or WP_001295424.1 or (WP_000808352.1 or WIQ_RS09125) | -
uridine kinase (UTP:Uridine) | Uridine + UTP -> H+ + UDP + UMP | cytosol | 2.7.1.48 | WIQ_RS12585 or (WIQ_RS09125 or WP_000808352.1) | -
uridine kinase (dCTP:Uridine) | dCTP + Uridine -> dCDP + H+ + UMP | cytosol | 2.7.1.48 | WIQ_RS12585 or (WP_000808352.1 or WIQ_RS09125) | -
uridine kinase (dUTP:Uridine) | dUTP + Uridine -> dUDP + H+ + UMP | cytosol | 2.7.1.48 | WIQ_RS12585 or (WP_000808352.1 or WIQ_RS09125) | -
uridine kinase (dATP:Uridine) | dATP + Uridine -> dADP + H+ + UMP | cytosol | 2.7.1.48 | WIQ_RS12585 or (WIQ_RS09125 or WP_000808352.1) | -
uridine kinase (dGTP:Uridine) | dGTP + Uridine -> dGDP + H+ + UMP | cytosol | 2.7.1.48 | WIQ_RS12585 or (WIQ_RS09125 or WP_000808352.1) | -
uridine kinase (dTTP:Uridine) | dTTP + Uridine -> dTDP + H+ + UMP | cytosol | 2.7.1.48 | WIQ_RS12585 or (WP_000808352.1 or WIQ_RS09125) | -
yUMP synthetase | alpha-D-Ribose 5-phosphate + uracil <-> H2O + Pseudouridine 5-phosphate | cytosol | 4.2.1.70 | (WIQ_RS07155 and WIQ_RS11360) or (WIQ_RS16385 and WIQ_RS16995 and WIQ_RS10105 and WIQ_RS23080 and (WIQ_RS17555 or WP_000846342.1) and WIQ_RS12015) | -

Genes: 1169383.3.4597_5.peg, 1169383.3.66_4.peg, 1169383.3.67_1.peg, 1169383.3.2995_19.peg, 1169383.3.1123_7.peg, 1169383.3.1239_6.peg, 1169383.3.1534_14.peg, 1169383.3.3950_13.peg, WIQ_RS12585, WP_001295424.1, WP_000808352.1, WIQ_RS09125, WIQ_RS07155, WIQ_RS11360, WIQ_RS16385, WIQ_RS16995, WIQ_RS10105, WIQ_RS23080, WIQ_RS17555, WP_000846342.1, WIQ_RS12015